Phospholipid Biosynthesis in an organism or community that the file does not name
Subsystem of EcuniculiEcunIII-L (maureencarey/paradigm), a genome-scale metabolic model of an organism or community that the file does not name. It holds 12 reactions and 12 genes.
The model file names no subsystems; reactions are grouped by the subsystem or pathway that their identifiers have in BiGG, VMH, KEGG or MetaCyc, so a group may be only a fragment of its pathway.

- H2O + 0.01 1 Phosphatidyl D myo inositol 3 5 bisphosphate yeast specific => Phosphate + 0.01 Phosphatidyl 1D myo 3 inositol yeast specific in the cytosol. 1 phosphatidylinositol 3 5 bisphosphate 5 phosphatase  yeast specific, encoded by M970_031100-t41_1-p1 or M970_081450-t41_1-p1.
- 0.01 1 Acyl glycerone 3 phosphate yeast specific + H+ + NADPH => 0.01 1 Acyl sn glycerol 3 phosphate + NADP+ in the cytosol. Acyldihydroxyacetonephosphate reductase  yeast specific, encoded by M970_100470-t41_1-p1.
- 0.01 Diacylglycerol pyrophosphate yeast specific + H2O => H+ + 0.01 Phosphatidate yeast specific + Phosphate in the cytosol. Lipid phosphate phosphatase  yeast specific, encoded by M970_101370-t41_1-p1.
- H2O + 0.01 Phosphatidate yeast specific => 0.01 1 2 Diacylglycerol yeast specific + Phosphate in the cytosol. Diacylglycerol pyrophosphate phosphatase  yeast specific, encoded by M970_101370-t41_1-p1.
- 0.01 1 2 Diacylglycerol yeast specific + CDPcholine => CMP + H+ + 0.01 Phosphatidylcholine yeast specific in the cytosol. Diacylglycerol cholinephosphotransferase  yeast specific, encoded by M970_110600-t41_1-p1.
- 0.01 1 2 Diacylglycerol yeast specific + CDPethanolamine => CMP + H+ + 0.01 Phosphatidylethanolamine yeast specific in the cytosol. Ethanolaminephosphotransferase  yeast specific, encoded by M970_110600-t41_1-p1.
- CTP + H+ + 0.01 Phosphatidate yeast specific => 0.01 CDPdiacylglycerol yeast specific + Diphosphate in the cytosol. CDP Diacylglycerol synthetase  yeast specific, encoded by M970_051250-t41_1-p1.
- 0.01 CDPdiacylglycerol yeast specific + Myo-Inositol => CMP + H+ + 0.01 Phosphatidyl 1D myo inositol yeast specific in the cytosol. Phosphatidylinositol synthase  yeast specific, encoded by M970_010840-t41_1-p1.
- ATP + 0.01 Phosphatidyl 1D myo inositol yeast specific => ADP + H+ + 0.01 Phosphatidyl 1D myo 3 inositol yeast specific in the cytosol. 1 phosphatidylinositol 3 kinase  yeast specific, encoded by M970_021090-t41_1-p1 or M970_110420-t41_1-p1.
- ATP + 0.01 Phosphatidyl 1D myo inositol yeast specific => ADP + H+ + 0.01 Phosphatidyl 1D myo 4 inositol yeast specific in the cytosol. Phosphatidylinositol 4 kinase  yeast specific, encoded by M970_031030-t41_1-p1 or M970_110420-t41_1-p1.
- ATP + 0.01 Phosphatidyl 1D myo 4 inositol yeast specific => ADP + H+ + 0.01 1 Phosphatidyl D myo inositol 4 5 bisphosphate yeast specific in the cytosol. Phosphatidylinositol 4 phosphate 5 kinase  yeast specfic, encoded by M970_030260-t41_1-p1.
- H2O + 0.01 1 Phosphatidyl D myo inositol 4 5 bisphosphate yeast specific => Phosphate + 0.01 Phosphatidyl 1D myo 4 inositol yeast specific in the cytosol. 1 phosphatidylinositol 4 5 bisphosphate 5 phosphatase  yeast specific, encoded by M970_081450-t41_1-p1 or M970_101300-t41_1-p1.

Genes: M970_031100-t41_1-p1, M970_081450-t41_1-p1, M970_021090-t41_1-p1, M970_110420-t41_1-p1, M970_110600-t41_1-p1, M970_101300-t41_1-p1, M970_100470-t41_1-p1, M970_101370-t41_1-p1, M970_010840-t41_1-p1, M970_051250-t41_1-p1, M970_030260-t41_1-p1, M970_031030-t41_1-p1